137 (SBRG/bigg_models): Cofactor and Prosthetic Group Biosynthesis (part 2 of 2)
Organism: an organism or community that the file does not name
228 reactions and 178 genes.

110. Protoporphyrinogen oxidase (aerobic), EC 1.3.3.4
   Protoporphyrinogen IX + 1.5 O2 => Protoporphyrin + 3 H2O  (cytosol)
   Genes: ECNA114_4159

111. Protoporphyrinogen oxidase (anaerobic), EC 1.3.3.4
   3 Fumarate + Protoporphyrinogen IX => 3 Succinate + Protoporphyrin  (cytosol)
   Genes: ECNA114_4159

112. Oxygen Independent coproporphyrinogen-III oxidase, EC 1.3.98.3, 1.3.99.22
   2 S-Adenosyl-L-methionine + Coproporphyrinogen III => 2 CO2 + 2 L-Methionine + Protoporphyrinogen IX + 2 5'-Deoxyadenosine  (cytosol)
   Genes: ECNA114_3967

113. O-Phospho-4-hydroxy-L-threonine:2-oxoglutarate aminotransferase, EC 2.6.1.52
   L-Glutamate + 2-Oxo-3-hydroxy-4-phosphobutanoate <=> O-Phospho-4-hydroxy-L-threonine + 2-Oxoglutarate  (cytosol)
   Genes: ECNA114_0939

114. 2-succinyl-5-enolpyruvyl-6-hydroxy-3-cyclohexene-1-carboxylate synthase, EC 2.2.1.9
   2-Oxoglutarate + Isochorismate + H+ => CO2 + 2-succinyl-5-enolpyruvyl-6-hydroxy-3-cyclohexene-1-carboxylate  (cytosol)
   Genes: ECNA114_2358

115. 2-succinyl-6-hydroxy-2,4-cyclohexadiene 1-carboxylate synthase, EC 4.2.99.20
   2-succinyl-5-enolpyruvyl-6-hydroxy-3-cyclohexene-1-carboxylate => Pyruvate + 2-Succinyl-6-hydroxy-2,4-cyclohexadiene-1-carboxylate  (cytosol)
   Genes: ECNA114_2357

116. O-succinylbenzoate-CoA synthase, EC 4.2.1.113
   2-Succinyl-6-hydroxy-2,4-cyclohexadiene-1-carboxylate => H2O + o-Succinylbenzoate  (cytosol)
   Genes: ECNA114_2355

117. O-succinylbenzoate-CoA ligase, EC 6.2.1.26
   o-Succinylbenzoate + Coenzyme A + ATP => AMP + Diphosphate + O-Succinylbenzoyl-CoA  (cytosol)
   Genes: ECNA114_2354

118. 1,4-dihydroxy-2-napthoyl-CoA synthase
   H+ + O-Succinylbenzoyl-CoA => H2O + 1,4-dihydroxy-2-napthoyl-CoA  (cytosol)
   Genes: ECNA114_2356

119. 1,4-dihydroxy-2-napthoyl-CoA thioesterase
   H2O + 1,4-dihydroxy-2-napthoyl-CoA => Coenzyme A + 1,4-Dihydroxy-2-naphthoate + H+  (cytosol)
   Genes: ECNA114_0673

120. Naphthoate synthase, EC 4.1.3.36
   O-Succinylbenzoyl-CoA => Coenzyme A + 1,4-Dihydroxy-2-naphthoate  (cytosol)
   Genes: ECNA114_2356

121. 4-Hydroxy-L-threonine synthase, EC 4.2.3, 4.2.3.1
   O-Phospho-4-hydroxy-L-threonine + H2O => Phosphate + 4-Hydroxy-L-threonine  (cytosol)
   Genes: ECNA114_4648

122. 4-Hydroxy-L-threonine kinase, EC 2.7.1
   ATP + 4-Hydroxy-L-threonine => ADP + H+ + O-Phospho-4-hydroxy-L-threonine  (cytosol)
   Genes: ECNA114_4647

123. 4-amino-2-methyl-5-phosphomethylpyrimidine synthetase
   H2O + 5-amino-1-(5-phospho-D-ribosyl)imidazole + Nicotinamide adenine dinucleotide => Nicotinamide adenine dinucleotide - reduced + 2 Formate + 3 H+ + 4-Amino-2-methyl-5-phosphomethylpyrimidine  (cytosol)
   Genes: ECNA114_3429

124. Phosphomethylpyrimidine kinase, EC 2.7.4.7
   ATP + 4-Amino-2-methyl-5-phosphomethylpyrimidine => 2-Methyl-4-amino-5-hydroxymethylpyrimidine diphosphate + ADP  (cytosol)
   Genes: ECNA114_2194

125. 2-Methyl-4-amino-5-hydroxymethylpyrimidine diphosphatase
   H2O + 2-Methyl-4-amino-5-hydroxymethylpyrimidine diphosphate => Phosphate + H+ + 4-Amino-2-methyl-5-phosphomethylpyrimidine  (cytosol)
   Genes: ECNA114_0424 or ECNA114_1192

126. Aspartate 1-decarboxylase, EC 4.1.1.11, 4.1.1.15
   H+ + L-Aspartate => CO2 + beta-Alanine  (cytosol)
   Genes: ECNA114_0123

127. Pantothenate synthase, EC 6.3.2.1
   (R)-Pantoate + beta-Alanine + ATP => AMP + (R)-Pantothenate + H+ + Diphosphate  (cytosol)
   Genes: ECNA114_0126

128. Pantothenate kinase, EC 2.7.1.33
   (R)-Pantothenate + ATP => H+ + D-4'-Phosphopantothenate + ADP  (cytosol)

129. Phosphopantothenate-cysteine ligase, EC 6.3.2.5
   CTP + L-Cysteine + D-4'-Phosphopantothenate => N-((R)-4-Phosphopantothenoyl)-L-cysteine + CMP + Diphosphate + H+  (cytosol)
   Genes: ECNA114_3784

130. Phosphopantothenoylcysteine decarboxylase, EC 4.1.1.36
   H+ + N-((R)-4-Phosphopantothenoyl)-L-cysteine => CO2 + Pantetheine 4'-phosphate  (cytosol)
   Genes: ECNA114_3784

131. Pantetheine-phosphate adenylyltransferase, EC 2.7.7.3
   Pantetheine 4'-phosphate + ATP + H+ => Dephospho-CoA + Diphosphate  (cytosol)
   Genes: ECNA114_3779

132. Dephospho-CoA kinase, EC 2.7.1.24
   ATP + Dephospho-CoA => ADP + Coenzyme A + H+  (cytosol)
   Genes: ECNA114_0095

133. Triphosphoribosyl-dephospho-CoA synthase, EC 2.4.2.52
   ATP + Dephospho-CoA => Adenine + 2'-(5''-triphosphoribosyl)-3'-dephospho-CoA  (cytosol)
   Genes: ECNA114_0555

134. L-aspartate oxidase
   L-Aspartate + Ubiquinone-8 => Iminoaspartate + Ubiquinol-8 + H+  (cytosol)
   Genes: ECNA114_2647

135. Quinolinate synthase, EC 2.5.1.72
   Dihydroxyacetone phosphate + Iminoaspartate => 2 H2O + Quinolinate + Phosphate  (cytosol)
   Genes: ECNA114_0680

136. Nicotinate-nucleotide diphosphorylase (carboxylating), EC 2.4.2.19
   5-Phospho-alpha-D-ribose 1-diphosphate + Quinolinate + 2 H+ => CO2 + Nicotinate D-ribonucleotide + Diphosphate  (cytosol)
   Genes: ECNA114_0100

137. Nicotinate-nucleotide dimethylbenzimidazole phosphoribosyltransferase, EC 2.4.2.21
   Nicotinate D-ribonucleotide + 5,6-Dimethylbenzimidazole => N1-(5-Phospho-alpha-D-ribosyl)-5,6-dimethylbenzimidazole + Nicotinate + H+  (cytosol)
   Genes: ECNA114_2062

138. Alpha-ribazole 5-phosphate phosphatase, EC 3.1.3.73
   H2O + N1-(5-Phospho-alpha-D-ribosyl)-5,6-dimethylbenzimidazole => N1-(alpha-D-ribosyl)-5,6-dimethylbenzimidazole + Phosphate  (cytosol)
   Genes: ECNA114_0578

139. Adenosylcobalamin 5'-phosphate synthase, EC 2.7.8.26
   N1-(alpha-D-ribosyl)-5,6-dimethylbenzimidazole + Adenosine-GDP-cobinamide => GMP + Adenosylcobalamin + H+  (cytosol)
   Genes: ECNA114_2063

140. Cob(I)alamin adenosyltransferase, EC 2.5.1.17
   Cob(I)alamin + H+ + ATP <=> Inorganic triphosphate + Adenosylcobalamin  (cytosol)
   Genes: ECNA114_1459

141. Cobinamide adenyltransferase, EC 2.5.1.17
   Cobinamide + ATP + H+ <=> Inorganic triphosphate + Adenosyl cobinamide  (cytosol)
   Genes: ECNA114_1459

142. Adenosyl cobinamide kinase, EC 2.7.1.156
   ATP + Adenosyl cobinamide => ADP + Adenosyl cobinamide phosphate + H+  (cytosol)
   Genes: ECNA114_2064

143. Adenosyl cobinamide phosphate guanyltransferase, EC 2.7.7.62
   Adenosyl cobinamide phosphate + H+ + GTP => Adenosine-GDP-cobinamide + Diphosphate  (cytosol)
   Genes: ECNA114_2064

144. Adenosylcobalamin phosphate synthase
   N1-(5-Phospho-alpha-D-ribosyl)-5,6-dimethylbenzimidazole + Adenosine-GDP-cobinamide => GMP + Adenosylcobalamin-phosphate + H+  (cytosol)
   Genes: ECNA114_2063

145. Adenosylcobalamin phosphate phosphatase
   H2O [periplasm] + Adenosylcobalamin-phosphate [cytosol] => Adenosylcobalamin [cytosol] + Phosphate [periplasm]
   Genes: ECNA114_0578

146. Nicotinic acid mononucleotide pyrophosphorylase, EC 6.3.4.21
   H2O + Nicotinate + 5-Phospho-alpha-D-ribose 1-diphosphate + ATP => Nicotinate D-ribonucleotide + Phosphate + ADP + Diphosphate  (cytosol)
   Genes: ECNA114_1017

147. L-aspartate oxidase
   L-Aspartate + Menaquinone 8 => Menaquinol 8 + Iminoaspartate + H+  (cytosol)
   Genes: ECNA114_2647

148. L-aspartate oxidase, EC 1.5.99
   Fumarate + L-Aspartate => H+ + Iminoaspartate + Succinate  (cytosol)
   Genes: ECNA114_2647

149. L-aspartate oxidase, EC 1.4.3.16
   O2 + L-Aspartate => Hydrogen peroxide + Iminoaspartate + H+  (cytosol)
   Genes: ECNA114_2647

150. Chorismate pyruvate lyase, EC 4.1.3.40
   chorismate => Pyruvate + 4-Hydroxybenzoate  (cytosol)
   Genes: ECNA114_4196

151. Cyclic pyranopterin monophosphate synthase, EC 4.1.99.18
   GTP + H2O => Diphosphate + cyclic pyranopterin monophosphate  (cytosol)
   Genes: ECNA114_0713 and ECNA114_0715

152. 3,4-Dihydroxy-2-butanone-4-phosphate synthase, EC 4.1.99.12
   D-Ribulose 5-phosphate => Formate + H+ + 3,4-dihydroxy-2-butanone 4-phosphate  (cytosol)
   Genes: ECNA114_3140

153. Riboflavin synthase, EC 2.5.1.78, 2.5.1.9
   4-(1-D-Ribitylamino)-5-aminouracil + 3,4-dihydroxy-2-butanone 4-phosphate => 2 H2O + Phosphate + 6,7-Dimethyl-8-(1-D-ribityl)lumazine  (cytosol)
   Genes: ECNA114_1710

154. Riboflavin synthase, EC 2.5.1.9
   2 6,7-Dimethyl-8-(1-D-ribityl)lumazine => 4-(1-D-Ribitylamino)-5-aminouracil + Riboflavin  (cytosol)
   Genes: ECNA114_0392

155. Flavin reductase, EC 1.5.1.30, 1.5.1.41
   H+ + Riboflavin + Nicotinamide adenine dinucleotide phosphate - reduced => Reduced riboflavin + Nicotinamide adenine dinucleotide phosphate  (cytosol)
   Genes: ECNA114_4153 or (ECNA114_2794 and ECNA114_2795)

156. Flavin reductase (NAD), EC 1.5.1.36, 1.5.1.41
   Nicotinamide adenine dinucleotide - reduced + H+ + Riboflavin => Nicotinamide adenine dinucleotide + Reduced riboflavin  (cytosol)
   Genes: ECNA114_4153

157. Riboflavin kinase, EC 2.7.1.26
   ATP + Riboflavin => FMN + H+ + ADP  (cytosol)
   Genes: ECNA114_0009

158. FMN adenylyltransferase, EC 2.7.7.2
   FMN + ATP + H+ => Flavin adenine dinucleotide oxidized + Diphosphate  (cytosol)
   Genes: ECNA114_0009

159. FMN reductase, EC 1.5.1.-, 1.5.1.36, 1.5.1.39
   Nicotinamide adenine dinucleotide - reduced + H+ + FMN => Nicotinamide adenine dinucleotide + Reduced FMN  (cytosol)
   Genes: ECNA114_1023 or ECNA114_4153

160. FMN reductase, EC 1.5.1.-, 1.5.1.38, 1.5.1.39
   FMN + H+ + Nicotinamide adenine dinucleotide phosphate - reduced => Nicotinamide adenine dinucleotide phosphate + Reduced FMN  (cytosol)
   Genes: ECNA114_4153 or ECNA114_1023 or (ECNA114_2794 and ECNA114_2795)

161. 2,3-dihydroxybenzoylserine hydrolase
   H2O + 2,3-dihydroxybenzoylserine => 2,3-Dihydroxybenzoate + L-Serine  (cytosol)

162. 2,3-dihydro-2,3-dihydroxybenzoate dehydrogenase, EC 1.3.1.28
   2,3-Dihydro-2,3-dihydroxybenzoate + Nicotinamide adenine dinucleotide <=> 2,3-Dihydroxybenzoate + Nicotinamide adenine dinucleotide - reduced + H+  (cytosol)
   Genes: ECNA114_0539

163. 2,3-dihydroxybenzoate adenylate synthase, EC 2.7.7.58
   2,3-Dihydroxybenzoate + H+ + ATP => Diphosphate + (2,3-Dihydroxybenzoyl)adenylate  (cytosol)
   Genes: ECNA114_0537

164. Enterochelin synthase
   3 L-seryl-AMP + 3 (2,3-Dihydroxybenzoyl)adenylate => 6 AMP + Enterochelin + 9 H+  (cytosol)
   Genes: ECNA114_0524

165. (L-seryl)adenylate synthase
   L-Serine + ATP + H+ <=> L-seryl-AMP + Diphosphate  (cytosol)
   Genes: ECNA114_0529

166. 1-Deoxy-D-xylulose kinase, EC 2.7.1
   ATP + 1-deoxy-D-xylulose => 1-deoxy-D-xylulose 5-phosphate + ADP + H+  (cytosol)
   Genes: ECNA114_3716

167. Erythrose 4-phosphate dehydrogenase, EC 1.2.1.72
   H2O + Nicotinamide adenine dinucleotide + D-Erythrose 4-phosphate <=> 4-Phospho-D-erythronate + Nicotinamide adenine dinucleotide - reduced + 2 H+  (cytosol)
   Genes: ECNA114_2967 or ECNA114_1825

168. Erythronate 4-phosphate (4per) dehydrogenase, EC 1.1.1.290
   4-Phospho-D-erythronate + Nicotinamide adenine dinucleotide <=> Nicotinamide adenine dinucleotide - reduced + H+ + 2-Oxo-3-hydroxy-4-phosphobutanoate  (cytosol)
   Genes: ECNA114_2411

169. FAD reductase, EC 1.5.1.36, 1.5.1.37, 1.5.1.45
   H+ + Nicotinamide adenine dinucleotide - reduced + Flavin adenine dinucleotide oxidized => Flavin adenine dinucleotide reduced + Nicotinamide adenine dinucleotide  (cytosol)
   Genes: ECNA114_4153

170. FAD reductase, EC 1.5.1.30, 1.5.1.45
   Flavin adenine dinucleotide oxidized + H+ + Nicotinamide adenine dinucleotide phosphate - reduced => Flavin adenine dinucleotide reduced + Nicotinamide adenine dinucleotide phosphate  (cytosol)
   Genes: ECNA114_2794 and ECNA114_2795

171. GDP diphosphokinase, EC 2.7.6.5
   GDP + ATP => Guanosine 3',5'-bis(diphosphate) + AMP + H+  (cytosol)
   Genes: ECNA114_2819 or ECNA114_3794

172. Guanosine-3',5'-bis(diphosphate) 3'-diphosphatase, EC 3.1.7.2
   H2O + Guanosine 3',5'-bis(diphosphate) => GDP + Diphosphate  (cytosol)
   Genes: ECNA114_3794

173. Glutathione hydralase (periplasmic), EC 3.4.19, 3.4.19.13
   H2O + Reduced glutathione => Cys-Gly + L-Glutamate  (periplasm)
   Genes: ECNA114_3553

174. GTP cyclohydrolase I, EC 3.5.4.16
   H2O + GTP => 2-Amino-4-hydroxy-6-(erythro-1,2,3-trihydroxypropyl)dihydropteridine triphosphate + H+ + Formate  (cytosol)
   Genes: folE

175. 6-carboxy-5,6,7,8-tetrahydropterin synthase, EC 4.1.2.50
   H2O + 2-Amino-4-hydroxy-6-(erythro-1,2,3-trihydroxypropyl)dihydropteridine triphosphate => Inorganic triphosphate + 6-carboxy-5,6,7,8-tetrahydropterin + Acetaldehyde + H+  (cytosol)
   Genes: ECNA114_2797

176. 7-deaza-7-carboxyguanine synthase, EC 4.3.99.3
   6-carboxy-5,6,7,8-tetrahydropterin + H+ => Ammonium + 7-deaza-7-carboxyguanine  (cytosol)

177. 7-cyano-7-carbaguanine synthase, EC 6.3.4.20
   Ammonium + ATP + 7-deaza-7-carboxyguanine => H2O + 7-cyano-7-carbaguanine + H+ + ADP + Phosphate  (cytosol)
   Genes: ECNA114_0422

178. 7-cyano-7-deazaguanine reductase, EC 1.7.1.13
   7-cyano-7-carbaguanine + 3 H+ + 2 Nicotinamide adenine dinucleotide phosphate - reduced => 2 Nicotinamide adenine dinucleotide phosphate + 7-aminomethyl-7-deazaguanine  (cytosol)
   Genes: ECNA114_2832

179. Dihydroneopterin triphosphate 2'-epimerase, EC 5.1.99.
   2-Amino-4-hydroxy-6-(erythro-1,2,3-trihydroxypropyl)dihydropteridine triphosphate <=> dihydromonapterin-triphosphate  (cytosol)
   Genes: ECNA114_2394

180. Dihydroneopterin triphosphate pyrophosphatase, EC 3.6.1.67
   H2O + 2-Amino-4-hydroxy-6-(erythro-1,2,3-trihydroxypropyl)dihydropteridine triphosphate => Dihydroneopterin monophosphate + H+ + Diphosphate  (cytosol)
   Genes: ECNA114_0092 or ECNA114_1929

181. Dihydroneopterin monophosphate dephosphorylase, EC 3.6.1, 3.6.1.-
   H2O + Dihydroneopterin monophosphate => Phosphate + Dihydroneopterin  (cytosol)

182. Dihydroneopterin aldolase reversible, EC 4.1.2.25
   Dihydroneopterin <=> Glycolaldehyde + 6-hydroxymethyl dihydropterin  (cytosol)
   Genes: ECNA114_3151

183. 6-hydroxymethyl-dihydropterin pyrophosphokinase, EC 2.7.6.3
   ATP + 6-hydroxymethyl dihydropterin => H+ + AMP + 6-hydroxymethyl-dihydropterin pyrophosphate  (cytosol)
   Genes: ECNA114_0131

184. Dihydroneopterin epimerase
   Dihydroneopterin <=> Dihydromonapterin  (cytosol)
   Genes: ECNA114_3151

185. Dihydromonapterin reductase
   Dihydromonapterin + H+ + Nicotinamide adenine dinucleotide phosphate - reduced => Tetrahydromonapterin + Nicotinamide adenine dinucleotide phosphate  (cytosol)
   Genes: ECNA114_1653

186. GTP cyclohydrolase II (25drapp), EC 3.5.4.25
   3 H2O + GTP => 2,5-Diamino-6-(ribosylamino)-4-(3H)-pyrimidinone 5'-phosphate + Formate + Diphosphate + 2 H+  (cytosol)
   Genes: ECNA114_1468

187. Diaminohydroxyphosphoribosylaminopryrimidine deaminase (25drapp), EC 3.5.4.26
   H2O + H+ + 2,5-Diamino-6-(ribosylamino)-4-(3H)-pyrimidinone 5'-phosphate => 5-Amino-6-(5'-phosphoribosylamino)uracil + Ammonium  (cytosol)
   Genes: ECNA114_0391

188. 5-amino-6-(5-phosphoribosylamino)uracil reductase, EC 1.1.1.193
   5-Amino-6-(5'-phosphoribosylamino)uracil + H+ + Nicotinamide adenine dinucleotide phosphate - reduced => 5-Amino-6-(5'-phosphoribitylamino)uracil + Nicotinamide adenine dinucleotide phosphate  (cytosol)
   Genes: ECNA114_0391

189. Pyrimidine phosphatase, EC 3.1.3.-, 3.1.3.104
   H2O + 5-Amino-6-(5'-phosphoribitylamino)uracil => Phosphate + 4-(1-D-Ribitylamino)-5-aminouracil  (cytosol)

190. GTP diphosphokinase, EC 2.7.6.5
   ATP + GTP => AMP + Guanosine 3'-diphosphate 5'-triphosphate + H+  (cytosol)
   Genes: ECNA114_2819

191. Guanosine 3'-diphosphate 5'-triphosphate 3'-diphosphatase, EC 3.1.7.2
   H2O + Guanosine 3'-diphosphate 5'-triphosphate => Diphosphate + GTP  (cytosol)
   Genes: ECNA114_3794

192. Guanosine-5'-triphosphate,3'-diphosphate diphosphatase, EC 3.6.1.11, 3.6.1.40
   H2O + Guanosine 3'-diphosphate 5'-triphosphate => Phosphate + H+ + Guanosine 3',5'-bis(diphosphate)  (cytosol)
   Genes: ECNA114_3917

193. Hydroxyethylthiazole kinase, EC 2.7.1.50
   ATP + 4-Methyl-5-(2-hydroxyethyl)-thiazole => ADP + H+ + 4-Methyl-5-(2-phosphoethyl)-thiazole  (cytosol)
   Genes: ECNA114_2195

194. Hydroxymethylpyrimidine kinase (ATP), EC 2.7.1.49
   4-Amino-5-hydroxymethyl-2-methylpyrimidine + ATP => ADP + H+ + 4-Amino-2-methyl-5-phosphomethylpyrimidine  (cytosol)
   Genes: ECNA114_2194 or ECNA114_2495

195. Isochorismate synthase, EC 5.4.4.2
   chorismate <=> Isochorismate  (cytosol)
   Genes: ECNA114_2359

196. Isochorismatase, EC 3.3.2.1
   Isochorismate + H2O => Pyruvate + 2,3-Dihydro-2,3-dihydroxybenzoate  (cytosol)
   Genes: ECNA114_0538

197. ICHORSi
   chorismate => Isochorismate  (cytosol)
   Genes: ECNA114_0536

198. Lipoate-ATP adenylate transferase, EC 2.7.7.63, 6.3.1.20
   ATP + Lipoate => Diphosphate + lipoyl-AMP  (cytosol)
   Genes: ECNA114_4628

199. Lipoyl-adenylate protein ligase
   lipoyl-AMP => lipoate (protein bound) + AMP  (cytosol)
   Genes: ECNA114_4628

200. Lipoyl(octanoyl) transferase
   H+ + Octanoyl-ACP (n-C8:0ACP) => acyl carrier protein + octanoate (protein bound)  (cytosol)
   Genes: ECNA114_0569

201. Malonyl-CoA methyltransferase
   S-Adenosyl-L-methionine + Malonyl-CoA => malonyl-CoA methyl ester + S-Adenosyl-L-homocysteine  (cytosol)
   Genes: ECNA114_0709

202. 3-Oxo-glutaryl-[ACP] methyl ester synthase
   Malonyl-[acyl-carrier protein] + malonyl-CoA methyl ester + H+ => CO2 + Coenzyme A + 3-Oxo-glutaryl-[acyl-carrier protein] methyl ester  (cytosol)
   Genes: ECNA114_1148

203. 3-Oxo-glutaryl-[ACP] methyl ester reductase
   3-Oxo-glutaryl-[acyl-carrier protein] methyl ester + H+ + Nicotinamide adenine dinucleotide phosphate - reduced => Nicotinamide adenine dinucleotide phosphate + 3-Hydroxyglutaryl-[acyl-carrier protein] methyl ester  (cytosol)
   Genes: ECNA114_1150

204. 3-Oxo-glutaryl-[ACP] methyl ester dehydratase, EC 4.2.1.59
   3-Hydroxyglutaryl-[acyl-carrier protein] methyl ester => H2O + Enoylglutaryl-[acyl-carrier protein] methyl ester  (cytosol)
   Genes: ECNA114_0170

205. Enoylglutaryl-[ACP] methyl ester reductase, EC 1.3.1.10
   Enoylglutaryl-[acyl-carrier protein] methyl ester + H+ + Nicotinamide adenine dinucleotide phosphate - reduced => Glutaryl-[acyl-carrier protein] methyl ester + Nicotinamide adenine dinucleotide phosphate  (cytosol)
   Genes: ECNA114_1480

206. 3-Oxo-pimeloyl-[ACP] methyl ester synthase
   H+ + Malonyl-[acyl-carrier protein] + Glutaryl-[acyl-carrier protein] methyl ester => CO2 + 3-Oxo-pimeloyl-[acyl-carrier protein] methyl ester + acyl carrier protein  (cytosol)
   Genes: ECNA114_2414

207. 3-Oxo-pimeloyl-[ACP] methyl ester reductase
   3-Oxo-pimeloyl-[acyl-carrier protein] methyl ester + H+ + Nicotinamide adenine dinucleotide phosphate - reduced => Nicotinamide adenine dinucleotide phosphate + 3-Hydroxypimeloyl-[acyl-carrier protein] methyl ester  (cytosol)
   Genes: ECNA114_1150

208. 3-Oxo-pimeloyl-[ACP] methyl ester dehydratase, EC 4.2.1.59
   3-Hydroxypimeloyl-[acyl-carrier protein] methyl ester => Enoylpimeloyl-[acyl-carrier protein] methyl ester + H2O  (cytosol)
   Genes: ECNA114_0170

209. Enoylpimeloyl-[ACP] methyl ester reductase, EC 1.3.1.10
   Enoylpimeloyl-[acyl-carrier protein] methyl ester + H+ + Nicotinamide adenine dinucleotide phosphate - reduced => Pimeloyl-[acyl-carrier protein] methyl ester + Nicotinamide adenine dinucleotide phosphate  (cytosol)
   Genes: ECNA114_1480

210. Pimeloyl-[ACP] methyl ester esterase, EC 3.1.1.85
   Pimeloyl-[acyl-carrier protein] methyl ester + H2O => Pimeloyl-[acyl-carrier protein] + Methanol  (cytosol)
   Genes: ECNA114_3520

211. 3-methyl-2-oxobutanoate hydroxymethyltransferase, EC 2.1.2.11
   H2O + 3-Methyl-2-oxobutanoate + 5,10-Methylenetetrahydrofolate => 5,6,7,8-Tetrahydrofolate + 2-Dehydropantoate  (cytosol)
   Genes: ECNA114_0127

212. 2-dehydropantoate 2-reductase, EC 1.1.1.169
   2-Dehydropantoate + H+ + Nicotinamide adenine dinucleotide phosphate - reduced => (R)-Pantoate + Nicotinamide adenine dinucleotide phosphate  (cytosol)
   Genes: ECNA114_0402 or ECNA114_3914

213. NAD diphosphatase, EC 3.6.1.22, 3.6.1.9
   H2O + Nicotinamide adenine dinucleotide => NMN + AMP + 2 H+  (cytosol)
   Genes: ECNA114_3427 or ECNA114_2488

214. Nicotinamide-nucleotide adenylyltransferase, EC 2.7.7.1, 2.7.7.18
   NMN + ATP + H+ => Nicotinamide adenine dinucleotide + Diphosphate  (cytosol)
   Genes: ECNA114_4631 or ECNA114_0579

215. Nicotinamide-nucleotide amidase, EC 3.5.1.42
   NMN + H2O => Ammonium + Nicotinate D-ribonucleotide  (cytosol)

216. NMN nucleosidase, EC 3.2.2.14
   H2O + NMN => alpha-D-Ribose 5-phosphate + Nicotinamide + H+  (cytosol)

217. Nicotinamidase, EC 3.5.1.19
   H2O + Nicotinamide => Nicotinate + Ammonium  (cytosol)
   Genes: ECNA114_1814

218. NAD kinase, EC 2.7.1.23
   Nicotinamide adenine dinucleotide + ATP => ADP + Nicotinamide adenine dinucleotide phosphate + H+  (cytosol)
   Genes: ECNA114_2683

219. NAD nucleosidase, EC 3.2.2.5, 3.2.2.6, 3.5.1.-
   H2O + Nicotinamide adenine dinucleotide => H+ + ADPribose + Nicotinamide  (cytosol)

220. NADP phosphatase, EC 3.1.3.-, 3.1.3.1, 3.1.3.2
   H2O + Nicotinamide adenine dinucleotide phosphate => Phosphate + Nicotinamide adenine dinucleotide  (cytosol)

221. NAD synthase (nh3), EC 6.3.1.5, 6.3.5.1
   Ammonium + Deamino-NAD+ + ATP => Nicotinamide adenine dinucleotide + AMP + Diphosphate + H+  (cytosol)
   Genes: ECNA114_1785

222. Octanoate non-lipoylated apo domain ligase
   octanoate (n-C8:0) + ATP + H+ => AMP + octanoate (protein bound) + Diphosphate  (cytosol)
   Genes: ECNA114_4628

223. Thiamine kinase, EC 2.7.1.89
   Thiamin + ATP => Thiamin monophosphate + ADP + H+  (cytosol)
   Genes: ECNA114_1164

224. Tyrosine lyase, EC 4.1.99.19
   S-Adenosyl-L-methionine + L-Tyrosine + Nicotinamide adenine dinucleotide phosphate - reduced => L-Methionine + p-Cresol + 5'-Deoxyadenosine + Nicotinamide adenine dinucleotide phosphate + dehydroglycine + H+  (cytosol)
   Genes: ECNA114_3431

225. Biotin sulfoxide reductase
   Nicotinamide adenine dinucleotide - reduced + H+ + d-biotin d-sulfoxide => Biotin + H2O + Nicotinamide adenine dinucleotide  (cytosol)
   Genes: ECNA114_3702

226. Nmn hydrolysis, EC 3.1.3.-, 3.1.3.5
   H2O + NMN => Phosphate + N-Ribosylnicotinamide  (extracellular)
   Genes: ECNA114_2797

227. Ribosylnicotinamide kinase, EC 2.7.1.22
   N-Ribosylnicotinamide + ATP => NMN + ADP + H+  (cytosol)
   Genes: ECNA114_4631

228. Biotin sulfoxide reductase, EC 1.-.-.-
   d-biotin d-sulfoxide + H+ + Nicotinamide adenine dinucleotide phosphate - reduced => Biotin + H2O + Nicotinamide adenine dinucleotide phosphate  (cytosol)
   Genes: ECNA114_3702